# Cardiolipin Biosynthesis CL(22:5(7Z,10Z,13Z,16Z,19Z)/18:0/14:0/18:1(9Z)) (SMP0239050)

Organism: Homo sapiens
Category: Metabolite Pathway / Metabolic

## Summary
Cardiolipin (CL) is an important component of the inner mitochondrial membrane where it constitutes about 20% of the total lipid composition. It is essential for the optimal function of numerous enzymes that are involved in mitochondrial energy metabolism (Wikipedia). Cardiolipin biosynthesis occurs mainly in the mitochondria, but there also exists an alternative synthesis route for CDP-diacylglycerol that takes place in the endoplasmic reticulum. This second route may supplement this pathway. All membrane-localized enzymes are coloured dark green in the image. First, dihydroxyacetone phosphate (or glycerone phosphate) from glycolysis is used by the cytosolic enzyme glycerol-3-phosphate dehydrogenase [NAD(+)] to synthesize sn-glycerol 3-phosphate. Second, the mitochondrial outer membrane enzyme glycerol-3-phosphate acyltransferase esterifies an acyl-group to the sn-1 position of sn-glycerol 3-phosphate to form 1-acyl-sn-glycerol 3-phosphate (lysophosphatidic acid or LPA). Third, the enzyme 1-acyl-sn-glycerol-3-phosphate acyltransferase converts LPA into phosphatidic acid (PA or 1,2-diacyl-sn-glycerol 3-phosphate) by esterifying an acyl-group to the sn-2 position of the glycerol backbone. PA is then transferred to the inner mitochondrial membrane to continue cardiolipin synthesis. Fourth, magnesium-dependent phosphatidate cytidylyltransferase catalyzes the conversion of PA into CDP-diacylglycerol. Fifth, CDP-diacylglycerol--glycerol-3-phosphate 3-phosphatidyltransferase synthesizes phosphatidylglycerophosphate (PGP). Sixth, phosphatidylglycerophosphatase and protein-tyrosine phosphatase dephosphorylates PGP to form phosphatidylglycerol (PG). Last, cardiolipin synthase catalyzes the synthesis of cardiolipin by transferring a phosphatidyl group from a second CDP-diacylglycerol to PG. It requires a divalent metal cation cofactor.

## Reactions among these elements
1. Dihydroxyacetone phosphate + NADH => Glycerol 3-phosphate + NAD; catalyst: Glycerol-3-phosphate dehydrogenase [NAD(+)], cytoplasmic (GPD1)
2. Clupanodonoyl-CoA + Glycerol 3-phosphate => Coenzyme A + LysoPA(22:5(7Z,10Z,13Z,16Z,19Z)/0:0); catalyst: Glycerol-3-phosphate acyltransferase (GPAM)
3. LysoPA(22:5(7Z,10Z,13Z,16Z,19Z)/0:0) + Stearoyl-CoA => PA(22:5(7Z,10Z,13Z,16Z,19Z)/18:0) + Coenzyme A; catalyst: 1-Acyl-sn-glycerol-3-phosphate acyltransferase epsilon (AGPAT5)
4. Cytidine triphosphate + PA(22:5(7Z,10Z,13Z,16Z,19Z)/18:0) => Pyrophosphate + CDP-DG(22:5(7Z,10Z,13Z,16Z,19Z)/18:0); catalyst: Phosphatidate cytidylyltransferase 2 (CDS2)
5. CDP-DG(22:5(7Z,10Z,13Z,16Z,19Z)/18:0) + Glycerol 3-phosphate => PGP(22:5(7Z,10Z,13Z,16Z,19Z)/18:0) + Cytidine monophosphate; catalyst: CDP-diacylglycerol--glycerol-3-phosphate 3-phosphatidyltransferase, mitochondrial (PGS1)

## Proteins
Glycerol-3-phosphate dehydrogenase [NAD(+)], cytoplasmic (GPD1, P21695); 1-Acyl-sn-glycerol-3-phosphate acyltransferase epsilon (AGPAT5, Q9NUQ2); Phosphatidate cytidylyltransferase 2 (CDS2, O95674); CDP-diacylglycerol--glycerol-3-phosphate 3-phosphatidyltransferase, mitochondrial (PGS1, Q32NB8); Phosphatidylglycerophosphatase and protein-tyrosine phosphatase 1 (PTPMT1, Q8WUK0); Cardiolipin synthase (CRLS1, Q9UJA2); Glycerol-3-phosphate acyltransferase

## Genes in the diagram
GPAM

## Metabolites
CDP-DG(14:0/18:1(9Z)); CDP-DG(22:5(7Z,10Z,13Z,16Z,19Z)/18:0); Clupanodonoyl-CoA; Coenzyme A; Cytidine monophosphate; Cytidine triphosphate; Dihydroxyacetone phosphate; Glycerol 3-phosphate; Hydrogen Ion; LysoPA(22:5(7Z,10Z,13Z,16Z,19Z)/0:0); NAD; NADH; PA(22:5(7Z,10Z,13Z,16Z,19Z)/18:0); PG(16:0/16:0); PGP(22:5(7Z,10Z,13Z,16Z,19Z)/18:0); Phosphate; Pyrophosphate; Stearoyl-CoA; Water

## References
PMID 16678169, PMID 21173190, PMID 22409430, PMID 18238778, PMID 16460752, PMID 24549054, PMID 7772607, PMID 14702039, PMID 17974005